# Riboflavin metabolism - Bacillus thuringiensis serovar kurstaki HD73
KEGG pathway btt00740
Organism: Bacillus thuringiensis serovar kurstaki HD73 (Prokaryotes > Bacteria > Bacilli > Bacillus)
Derived from the reference map by orthology, which does not show that the pathway is active here.
Class: Metabolism > Metabolism of cofactors and vitamins

## Riboflavin biosynthesis, plants and bacteria, GTP => riboflavin/FMN/FAD (module M00125, complete in this genome)
1) GTP => 2,5-Diamino-6-(5-phospho-D-ribosylamino)pyrimidin-4(3H)-one. GTP + 4 H2O <=> Formate + 2,5-Diamino-6-(5-phospho-D-ribosylamino)pyrimidin-4(3H)-one + 2 Orthophosphate (R00425, EC 3.5.4.25). Catalysed by GTP cyclohydrolase II: HD73_3647; 3,4-dihydroxy 2-butanone 4-phosphate synthase / GTP cyclohydrolase II: HD73_4413.
2) 2,5-Diamino-6-(5-phospho-D-ribosylamino)pyrimidin-4(3H)-one => 5-Amino-6-(5'-phosphoribosylamino)uracil. 2,5-Diamino-6-(5-phospho-D-ribosylamino)pyrimidin-4(3H)-one + H2O <=> 5-Amino-6-(5'-phosphoribosylamino)uracil + Ammonia (R03459, EC 3.5.4.26). Catalysed by diaminohydroxyphosphoribosylaminopyrimidine deaminase / 5-amino-6-(5-phosphoribosylamino)uracil reductase: HD73_3646, HD73_4411.
3) 5-Amino-6-(5'-phosphoribosylamino)uracil => 5-Amino-6-(5'-phospho-D-ribitylamino)uracil. 5-Amino-6-(5'-phospho-D-ribitylamino)uracil + NADP+ <=> 5-Amino-6-(5'-phosphoribosylamino)uracil + NADPH + H+ (R03458, EC 1.1.1.193). Catalysed by diaminohydroxyphosphoribosylaminopyrimidine deaminase / 5-amino-6-(5-phosphoribosylamino)uracil reductase: HD73_3646, HD73_4411.
4) 5-Amino-6-(5'-phospho-D-ribitylamino)uracil => 5-Amino-6-(1-D-ribitylamino)uracil. 5-Amino-6-(5'-phospho-D-ribitylamino)uracil + H2O <=> 5-Amino-6-(1-D-ribitylamino)uracil + Orthophosphate (R07280, EC 3.1.3.104). Catalysed by 5-amino-6-(5-phospho-D-ribitylamino)uracil phosphatase: HD73_1396.
5) New starting compound: D-Ribulose 5-phosphate => L-3,4-Dihydroxybutan-2-one 4-phosphate. D-Ribulose 5-phosphate <=> L-3,4-Dihydroxybutan-2-one 4-phosphate + Formate (R07281, EC 4.1.99.12). Catalysed by 3,4-dihydroxy 2-butanone 4-phosphate synthase / GTP cyclohydrolase II: HD73_4413.
6) 5-Amino-6-(1-D-ribitylamino)uracil + L-3,4-Dihydroxybutan-2-one 4-phosphate => 6,7-Dimethyl-8-(D-ribityl)lumazine. 5-Amino-6-(1-D-ribitylamino)uracil + L-3,4-Dihydroxybutan-2-one 4-phosphate <=> 6,7-Dimethyl-8-(D-ribityl)lumazine + 2 H2O + Orthophosphate (R04457, EC 2.5.1.78). Catalysed by 6,7-dimethyl-8-ribityllumazine synthase: HD73_4414.
7) 6,7-Dimethyl-8-(D-ribityl)lumazine => Riboflavin. 2 6,7-Dimethyl-8-(D-ribityl)lumazine <=> Riboflavin + 5-Amino-6-(1-D-ribitylamino)uracil (R00066, EC 2.5.1.9). Catalysed by riboflavin synthase: HD73_4412.
8) Riboflavin => FMN. ATP + Riboflavin <=> ADP + FMN (R00549, EC 2.7.1.26). Catalysed by riboflavin kinase / FMN adenylyltransferase: HD73_4092.
9) FMN => FAD. ATP + FMN <=> Diphosphate + FAD (R00161, EC 2.7.7.2). Catalysed by riboflavin kinase / FMN adenylyltransferase: HD73_4092.

## Further reactions
- FMN => Reduced FMN. Reduced FMN + NADP+ <=> FMN + NADPH + H+ (R05706, EC 1.5.1.38). Catalysed by FMN reductase (NADPH): HD73_1854.
- Dimethylallyl diphosphate => Dimethylallyl phosphate. Dimethylallyl diphosphate + H2O <=> Dimethylallyl phosphate + Orthophosphate (R12896, EC 3.6.1.-). Catalysed by ADP-ribose diphosphatase: HD73_4395.
- Prenol => Dimethylallyl phosphate. Prenol + ATP <=> Dimethylallyl phosphate + ADP (R12897, EC 2.7.1.-). Catalysed by hydroxyethylthiazole kinase: HD73_0505.

## Modules complete in this genome
- Riboflavin biosynthesis, plants and bacteria, GTP => riboflavin/FMN/FAD (M00125)
